Path2Models BMID000000142321: Biosynthesis of siderophore group nonribosomal peptides
Organism: Enterobacteriaceae bacterium (strain FGI 57)
3 reactions and 4 genes.
The model assigns no subsystems; reactions are grouped by the KEGG pathway of their KEGG reaction, so a group may be only a fragment of its pathway. Arrows are two-way because the pipeline did not curate directions.

1. chorismate hydroxymutase, EC 5.4.4.2, 5.4.99.6
   chorismate(2-) ⇌ isochorismate(2-)  (intracellular)
   Genes: D782_1399 or D782_3244

2. Isochorismate pyruvate-hydrolase, EC 3.3.2.1
   H2O + isochorismate(2-) ⇌ 2,3-dihydroxy-2,3-dihydrobenzoate + pyruvate  (intracellular)
   Genes: D782_3242

3. 2,3-dihydro-2,3-dihydroxybenzoate:NAD+ oxidoreductase, EC 1.3.1.28
   H(+) + NADH(2-) + 2,3-dihydroxybenzoate ⇌ 2,3-dihydroxy-2,3-dihydrobenzoate + NAD(+)  (intracellular)
   Genes: D782_3241